A KEGG organism pathway
Organism: Synechococcus sp. CC9605 (Prokaryotes > Bacteria > Cyanobacteriota > Synechococcus)
The steps and any description are KEGG's general ones. This genome's genes are matched to them by orthology.

[Reaction sequence 1]
1) UMP <=> UDP. ATP + UMP <=> ADP + UDP (R00158, EC 2.7.4.22). Catalysed by uridylate kinase: Syncc9605_0711.
2) UDP <=> UTP. ATP + UDP <=> ADP + UTP (R00156, EC 2.7.4.6). Catalysed by nucleoside-diphosphate kinase: Syncc9605_2512.
3) UTP => CTP. ATP + UTP + Ammonia <=> ADP + Orthophosphate + CTP (R00571, EC 6.3.4.2). Catalysed by CTP synthase: Syncc9605_2598. Alternatively: ATP + UTP + L-Glutamine + H2O <=> ADP + Orthophosphate + CTP + L-Glutamate (R00573, EC 6.3.4.2). Catalysed by CTP synthase: Syncc9605_2598.
4) CTP <=> CDP. ATP + CDP <=> ADP + CTP (R00570, EC 2.7.4.6). Catalysed by nucleoside-diphosphate kinase: Syncc9605_2512.

[Reaction sequence 2]
1) L-Glutamine => Carbamoyl phosphate. 2 ATP + L-Glutamine + HCO3- + H2O <=> 2 ADP + Orthophosphate + L-Glutamate + Carbamoyl phosphate (R00575, EC 6.3.5.5). Catalysed by carbamoyl-phosphate synthase large subunit: Syncc9605_1819; carbamoyl-phosphate synthase small subunit: Syncc9605_1152.
2) Carbamoyl phosphate => N-Carbamoyl-L-aspartate. Carbamoyl phosphate + L-Aspartate <=> Orthophosphate + N-Carbamoyl-L-aspartate (R01397, EC 2.1.3.2). Catalysed by aspartate carbamoyltransferase catalytic subunit: Syncc9605_0292, Syncc9605_2634.
3) N-Carbamoyl-L-aspartate <=> (S)-Dihydroorotate. (S)-Dihydroorotate + H2O <=> N-Carbamoyl-L-aspartate (R01993, EC 3.5.2.3). Catalysed by dihydroorotase: Syncc9605_0700, Syncc9605_0986.
4) (S)-Dihydroorotate <=> Orotate. (S)-Dihydroorotate + Quinone <=> Orotate + Hydroquinone (R01868, EC 1.3.5.2). Catalysed by dihydroorotate dehydrogenase: Syncc9605_2465.
5) Orotate + 5-Phospho-alpha-D-ribose 1-diphosphate <=> Orotidine 5'-phosphate. Orotidine 5'-phosphate + Diphosphate <=> Orotate + 5-Phospho-alpha-D-ribose 1-diphosphate (R01870, EC 2.4.2.10). Catalysed by orotate phosphoribosyltransferase: Syncc9605_0231.
6) Orotidine 5'-phosphate => UMP. Orotidine 5'-phosphate <=> UMP + CO2 (R00965, EC 4.1.1.23). Catalysed by orotidine-5'-phosphate decarboxylase: Syncc9605_2100.

[Reaction sequence 3 (genes listed for only part of it)]
1) UDP => dUDP. Reaction R02018. No gene is listed for this step.
2) dUDP <=> dUTP. ATP + dUDP <=> ADP + dUTP (R02331, EC 2.7.4.6). Catalysed by nucleoside-diphosphate kinase: Syncc9605_2512.
3) dUTP => dUMP. Reaction R02100. No gene is listed for this step.
4) dUMP => dTMP. 5,10-Methylenetetrahydrofolate + dUMP + NADPH + H+ <=> Tetrahydrofolate + dTMP + NADP+ (R06613, EC 2.1.1.148). Catalysed by thymidylate synthase (FAD): Syncc9605_0273.
5) dTMP => dTDP. ATP + dTMP <=> ADP + dTDP (R02094, EC 2.7.4.9). Catalysed by dTMP kinase: Syncc9605_2380.
6) dTDP <=> dTTP. ATP + dTDP <=> ADP + dTTP (R02093, EC 2.7.4.6). Catalysed by nucleoside-diphosphate kinase: Syncc9605_2512.

[Further reactions]
  3-Ureidopropionate => beta-Alanine. 3-Ureidopropionate + H2O <=> beta-Alanine + CO2 + Ammonia (R00905, EC 3.5.1.6). Catalysed by beta-ureidopropionase / N-carbamoyl-L-amino-acid hydrolase: Syncc9605_2632.
  (R)-3-Ureidoisobutyrate => (R)-3-Amino-2-methylpropanoate. (R)-3-Ureidoisobutyrate + H2O <=> (R)-3-Amino-2-methylpropanoate + CO2 + Ammonia (R04666, EC 3.5.1.6). Catalysed by beta-ureidopropionase / N-carbamoyl-L-amino-acid hydrolase: Syncc9605_2632.
  Uracil => UMP. UMP + Diphosphate <=> Uracil + 5-Phospho-alpha-D-ribose 1-diphosphate (R00966, EC 2.4.2.9). Catalysed by uracil phosphoribosyltransferase: Syncc9605_1262; pyrimidine operon attenuation protein / uracil phosphoribosyltransferase: Syncc9605_2163.
  UMP => Uridine. UMP + H2O <=> Uridine + Orthophosphate (R00963, EC 3.1.3.5). Catalysed by 5'/3'-nucleotidase: Syncc9605_0899.
  Uridine => UMP. ATP + Uridine <=> ADP + UMP (R00964, EC 2.7.1.48). Catalysed by uridine kinase: Syncc9605_1493.
  Uridine => UMP. UTP + Uridine <=> UDP + UMP (R00967). Catalysed by uridine kinase: Syncc9605_1493.
  Uridine => UMP. GTP + Uridine <=> GDP + UMP (R00968, EC 2.7.1.48). Catalysed by uridine kinase: Syncc9605_1493.
  Uridine => UMP. ITP + Uridine <=> IDP + UMP (R00970). Catalysed by uridine kinase: Syncc9605_1493.
  Uridine => UMP. dGTP + Uridine <=> dGDP + UMP (R01880). Catalysed by uridine kinase: Syncc9605_1493.
  Uridine => UMP. dTTP + Uridine <=> dTDP + UMP (R02097). Catalysed by uridine kinase: Syncc9605_1493.
  Uridine => UMP. dCTP + Uridine <=> dCDP + UMP (R02327). Catalysed by uridine kinase: Syncc9605_1493.
  Uridine => UMP. dUTP + Uridine <=> dUDP + UMP (R02332). Catalysed by uridine kinase: Syncc9605_1493.
  dUMP => dUDP. ATP + dUMP <=> ADP + dUDP (R02098, EC 2.7.4.9). Catalysed by dTMP kinase: Syncc9605_2380.
  dUMP => Deoxyuridine. dUMP + H2O <=> Deoxyuridine + Orthophosphate (R02102, EC 3.1.3.5). Catalysed by 5'/3'-nucleotidase: Syncc9605_0899.
  dTMP => Thymidine. dTMP + H2O <=> Thymidine + Orthophosphate (R01569, EC 3.1.3.5). Catalysed by 5'/3'-nucleotidase: Syncc9605_0899.
  dTTP => dTMP. dTTP + H2O <=> dTMP + Diphosphate (R11323, EC 3.6.1.-). Catalysed by nucleoside triphosphate pyrophosphatase: Syncc9605_0768.
  UTP => UMP. UTP + H2O <=> UMP + Diphosphate (R00662, EC 3.6.1.-). Catalysed by nucleoside triphosphate pyrophosphatase: Syncc9605_0768.
  UTP => dUTP. dUTP + Thioredoxin disulfide + H2O <=> UTP + Thioredoxin (R02023, EC 1.17.4.2). Catalysed by ribonucleotide reductase, class II: Syncc9605_1277.
  CTP => CMP. CTP + H2O <=> CMP + Diphosphate (R00515, EC 3.6.1.-). Catalysed by nucleoside triphosphate pyrophosphatase: Syncc9605_0768.
  Cytosine => Uracil. Cytosine + H2O <=> Uracil + Ammonia (R00974, EC 3.5.4.1). Catalysed by cytosine/creatinine deaminase: Syncc9605_0854.
  Cytidine => CMP. ATP + Cytidine <=> ADP + CMP (R00513, EC 2.7.1.48). Catalysed by uridine kinase: Syncc9605_1493.
  CMP => Cytidine. CMP + H2O <=> Cytidine + Orthophosphate (R00511, EC 3.1.3.5). Catalysed by 5'/3'-nucleotidase: Syncc9605_0899.
  Cytidine => CMP. UTP + Cytidine <=> UDP + CMP (R00516). Catalysed by uridine kinase: Syncc9605_1493.
  CMP <=> CDP. ATP + CMP <=> ADP + CDP (R00512, EC 2.7.4.25). Catalysed by pantoate ligase / CMP/dCMP kinase: Syncc9605_0416.
  dCDP <=> dCTP. ATP + dCDP <=> ADP + dCTP (R02326, EC 2.7.4.6). Catalysed by nucleoside-diphosphate kinase: Syncc9605_2512.
  dCMP => Deoxycytidine. dCMP + H2O <=> Deoxycytidine + Orthophosphate (R01664, EC 3.1.3.5). Catalysed by 5'/3'-nucleotidase: Syncc9605_0899.
  dCMP <=> dCDP. ATP + dCMP <=> ADP + dCDP (R01665, EC 2.7.4.25). Catalysed by pantoate ligase / CMP/dCMP kinase: Syncc9605_0416.
  2'-Deoxy-5-hydroxymethylcytidine-5'-diphosphate => 2'-Deoxy-5-hydroxymethylcytidine-5'-triphosphate. 2'-Deoxy-5-hydroxymethylcytidine-5'-diphosphate + ATP <=> 2'-Deoxy-5-hydroxymethylcytidine-5'-triphosphate + ADP (R00139, EC 2.7.4.6). Catalysed by nucleoside-diphosphate kinase: Syncc9605_2512.
  Deoxycytidine => Deoxyuridine. Deoxycytidine + H2O <=> Deoxyuridine + Ammonia (R02485, EC 3.5.4.5). Catalysed by cytidine deaminase: Syncc9605_0657.
  dCTP => dUTP. dCTP + H2O <=> dUTP + Ammonia (R02325, EC 3.5.4.13). Catalysed by dCTP deaminase: Syncc9605_1883, Syncc9605_0272.
  Cytidine => CMP. GTP + Cytidine <=> GDP + CMP (R00517, EC 2.7.1.48). Catalysed by uridine kinase: Syncc9605_1493.
  Cytidine => CMP. dATP + Cytidine <=> dADP + CMP (R01548). Catalysed by uridine kinase: Syncc9605_1493.
  Cytidine => Uridine. Cytidine + H2O <=> Uridine + Ammonia (R01878, EC 3.5.4.5). Catalysed by cytidine deaminase: Syncc9605_0657.
  Cytidine => CMP. dGTP + Cytidine <=> dGDP + CMP (R02091). Catalysed by uridine kinase: Syncc9605_1493.
  Cytidine => CMP. dCTP + Cytidine <=> dCDP + CMP (R02371). Catalysed by uridine kinase: Syncc9605_1493.
  Cytidine => CMP. dUTP + Cytidine <=> dUDP + CMP (R02372). Catalysed by uridine kinase: Syncc9605_1493.
  CTP => dCTP. dCTP + Thioredoxin disulfide + H2O <=> CTP + Thioredoxin (R02022, EC 1.17.4.2). Catalysed by ribonucleotide reductase, class II: Syncc9605_1277.
  5-Methylcytosine => Thymine. 5-Methylcytosine + H2O <=> Thymine + Ammonia (R01411, EC 3.5.4.1). Catalysed by cytosine/creatinine deaminase: Syncc9605_0854.
  3'-UMP => Uridine. 3'-UMP + H2O <=> Uridine + Orthophosphate (R01877, EC 3.1.3.6). Catalysed by 5'/3'-nucleotidase: Syncc9605_0899.
  3'-CMP => Cytidine. 3'-CMP + H2O <=> Cytidine + Orthophosphate (R02370, EC 3.1.3.6). Catalysed by 5'/3'-nucleotidase: Syncc9605_0899.

Name of this pathway: Pyrimidine metabolism - Synechococcus sp. CC9605
KEGG pathway syd00240
Class: Metabolism > Nucleotide metabolism

[Modules complete in this genome]
  Pyrimidine ribonucleotide biosynthesis, UMP => UDP/UTP,CDP/CTP (M00052)
